AGORA2 Amazonia massiliensis MS4: Nucleotide salvage pathway
Organism: Amazonia massiliensis MS4
4 reactions and 3 genes.

reaction | equation | compartment | EC | gene rule | PMID
ADPT: Adenine Phosphoribosyltransferase | Adenine + 5-Phospho-alpha-D-ribose 1-diphosphate -> AMP + Diphosphate | cytosol | 2.4.2.7, 2.4.2.8 | Amazonia_massiliensis_MS4.RAST.CDS.1628 | -
GUAPRT: Guanine Phosphoribosyltransferase | Guanine + 5-Phospho-alpha-D-ribose 1-diphosphate -> GMP + Diphosphate | cytosol | 2.4.2.22, 2.4.2.7, 2.4.2.8 | Amazonia_massiliensis_MS4.RAST.CDS.2277 | -
HXPRT: Hypoxanthine Phosphoribosyltransferase (Hypoxanthine) | Hypoxanthine + 5-Phospho-alpha-D-ribose 1-diphosphate -> IMP + Diphosphate | cytosol | 2.4.2.8 | Amazonia_massiliensis_MS4.RAST.CDS.2277 | -
UPPRT: uracil phosphoribosyltransferase | 5-Phospho-alpha-D-ribose 1-diphosphate + uracil -> Diphosphate + UMP | cytosol | 2.4.2.9 | Amazonia_massiliensis_MS4.RAST.CDS.2222 and unknown gene | -

Genes: Amazonia_massiliensis_MS4.RAST.CDS.1628, Amazonia_massiliensis_MS4.RAST.CDS.2277, Amazonia_massiliensis_MS4.RAST.CDS.2222